One subsystem of KBase model GCF_000023885.1, a genome-scale metabolic model of Slackia heliotrinireducens DSM 20476: 3 reactions and 3 genes.
The model file names no subsystems; reactions are grouped by the subsystem or pathway that their identifiers have in BiGG, VMH, KEGG or MetaCyc, so a group may be only a fragment of its pathway.

- ATP + L-Alanine + UDP-MurNAc → ADP + Phosphate + H+ + UDP-N-acetylmuramoyl-L-alanine in the cytosol. UDP-N-acetylmuramate:L-alanine ligase (ADP-forming) (EC 6.3.2.8), encoded by SHEL_RS04340. KEGG R03193.
- ATP + D-Glutamate + UDP-N-acetylmuramoyl-L-alanine → ADP + Phosphate + H+ + UDP-N-acetylmuramoyl-L-alanyl-D-glutamate in the cytosol. UDP-N-acetylmuramoyl-L-alanine:D-glutamate ligase(ADP-forming) (EC 6.3.2.9), encoded by SHEL_RS04325. KEGG R02783.
- L-Glutamate ⇌ D-Glutamate in the cytosol. glutamate racemase (EC 5.1.1.3), encoded by SHEL_RS04460. KEGG R00260.

Subsystem: D-Glutamine and D-glutamate metabolism